Organism: Acidaminococcus fermentans DSM 20731
Category: Metabolite Pathway / Metabolic
Propagated by homology from SMP0631150

Description
Phospholipids are membrane components in E. coli. The major phospholipids of E. coli are phosphatidylethanolamine, phosphatidylglycerol, and cardiolipin. All phospholipids contain sn-glycerol-3-phosphate esterified with fatty acids at the sn-1 and sn-2 positions. The reaction starts from a glycerone phosphate (dihydroxyacetone phosphate) produced in glycolysis. The glycerone phosphate is transformed into an sn-glycerol 3-phosphate (glycerol 3 phosphate) by NADPH-driven glycerol-3-phosphate dehydrogenase. sn-Glycerol 3-phosphate is transformed to a 1-acyl-sn-glycerol 3-phosphate (lysophosphatidic acid). This can be achieved by an sn-glycerol-3-phosphate acyltransferase that interacts either with a long-chain acyl-CoA or with an acyl-[acp]. The 1-acyl-sn-glycerol 3-phosphate is transformed into a 1,2-diacyl-sn-glycerol 3-phosphate (phosphatidic acid) through a 1-acylglycerol-3-phosphate O-acyltransferase. This compound is then converted into a CPD-diacylglycerol through a CTP phosphatidate cytididyltransferase. CPD-diacylglycerol can be transformed either into an L-1-phosphatidylserine or an L-1-phosphatidylglycerol-phosphate through a phosphatidylserine synthase or a phosphatidylglycerophosphate synthase, respectively. The L-1-phosphatidylserine transforms into L-1-phosphatidylethanolamine through a phosphatidylserine decarboxylase. On the other hand, L-1-phosphatidylglycerol-phosphate gets transformed into an L-1-phosphatidyl-glycerol through a phosphatidylglycerophosphatase. These 2 products combine to produce a cardiolipin and an ethanolamine. The L-1 phosphatidyl-glycerol can also interact with cardiolipin synthase resulting in a glycerol and a cardiolipin.

Pathway: Cardiolipin Biosynthesis CL(17:0/16:0/17:0/16:0) (SMP0676671)